One subsystem of Model Exported from COBRA Toolbox (emilpaulitz/PCM), a genome-scale metabolic model of Arabidopsis thaliana: 14 reactions and 11 genes.

- Selenate [cytosol] <=> Selenate [chloroplast]. Diffusion of selenate (analogously to SO4), no gene assigned.
- Adenosine 5-triphosphate + H+, proton + Selenate => Diphosphate, Pyrophosphate + Adenylyl selenate in the chloroplast. ATP:selenate adenylyltransferase (EC 2.7.7.4), encoded by APS3 or APS4 or APS1 or APS2. Imported from aragem model, gpr from Uniprot
- 3 NADPH + 5 H+, proton + Selenite => 3 H2O, water + 3 NADP+ + Hydrogen selenide in the chloroplast. hydrogen selenide:NADP+ oxidoreductase (EC 1.8.1.9), encoded by T459_26495 or lcl_AYRZ02000010.1_prot_PHT71391.1_1893.
- 3 H2O, water + 6 Oxidized ferredoxin + Hydrogen selenide <=> 8 H+, proton + 6 Reduced ferredoxin + Selenite in the chloroplast. Hydrogen-sulfide:ferredoxin oxidoreductase (EC 1.8.7.1), encoded by T459_28151.
- S-Adenosylmethionine + L-Selenocysteine <=> Adenosylhomocysteine + H+, proton + Se-Methyl-L-selenocysteine in the chloroplast. S-adenosyl-L-methionine:thiol S-methyltransferase (EC 2.1.1.9), encoded by Q4VNK0.
- S-Adenosylmethionine + Methaneselenol <=> Adenosylhomocysteine + H+, proton + Dimethyl selenide in the chloroplast. S-adenosyl-L-methionine:methaneselenol Se-methyltransferase (EC 2.1.1.-), no gene assigned.
- H2O, water + Se-Methyl-L-selenocysteine => Ammonia + Pyruvate + Methaneselenol in the chloroplast. Se-methyl-L-selenocysteine methaneselenol-lyase (deaminating; pyruvate-forming) (EC 4.4.1.1, 4.4.1.13), encoded by CBL.
- H2O, water + L-Selenocystathionine => Ammonia + Pyruvate + Selenohomocysteine in the chloroplast. selenocystathionine L-homocysteine-lyase (deaminating) (EC 4.4.1.13), encoded by CBL.
- Selenohomocysteine [chloroplast] => Selenohomocysteine [cytosol]. Transport of Selenohomocysteine, no gene assigned.
- O-Acetyl-L-serine + Hydrogen selenide => Acetate + H+, proton + L-Selenocysteine in the chloroplast. O3-Acetyl-L-serine acetate-lyase (adding hydrogen sulfide) (EC 2.5.1.47), encoded by T459_03488.
- O-Phosphohomoserine + L-Selenocysteine => Orthophosphate + L-Selenocystathionine in the chloroplast. plant cystathionine gamma-synthase (EC 2.5.1.48), encoded by MTO1.
Boundary reactions, cytosol, both ways: Selenate.
Boundary reactions, cytosol, leaves the system: Selenohomocysteine.
Boundary reactions, chloroplast, leaves the system: Dimethyl selenide.

Subsystem: Selenocompound metabolism